One subsystem of m9-EX_glyc_e:5.0Context_Model (extrevaro/e-merlin), a genome-scale metabolic model of Escherichia coli str. K-12 substr. MG1655: 68 reactions and 35 genes.
The model file names no subsystems; reactions are grouped by the subsystem or pathway that their identifiers have in BiGG, VMH, KEGG or MetaCyc, so a group may be only a fragment of its pathway.

reaction | equation | compartment | EC | gene rule | PMID
3-oxoacyl-[acyl-carrier-protein] reductase (n-C10:0) | 3-Oxodecanoyl-[acyl-carrier protein] + H+ + NADPH ⇌ (R)-3-Hydroxydecanoyl-[acyl-carrier protein] + NADP+ | cytosol | 1.1.1.100, 2.3.1.-, 2.3.1.85 | fabG | -
3-hydroxyacyl-[acyl-carrier-protein] dehydratase (n-C10:0) | (R)-3-Hydroxydecanoyl-[acyl-carrier protein] → H2O + Trans-Dec-2-enoyl-[acyl-carrier protein] | cytosol | 2.3.1.-, 2.3.1.85, 2.3.1.86 | fabZ or fabA | -
Trans-2-decenoyl-ACP isomerase | Trans-Dec-2-enoyl-[acyl-carrier protein] ⇌ Cis-dec-3-enoyl-[acyl-carrier protein] (n-C10:1) | cytosol | - | fabA | -
3-oxoacyl-[acyl-carrier-protein] reductase (n-C12:0) | 3-Oxododecanoyl-[acyl-carrier protein] + H+ + NADPH ⇌ (R)-3-Hydroxydodecanoyl-[acyl-carrier protein] + NADP+ | cytosol | 1.1.1.100, 2.3.1.-, 2.3.1.85 | fabG | -
3-hydroxyacyl-[acyl-carrier-protein] dehydratase (n-C12:0) | (R)-3-Hydroxydodecanoyl-[acyl-carrier protein] → H2O + Trans-Dodec-2-enoyl-[acyl-carrier protein] | cytosol | 2.3.1.-, 2.3.1.85, 2.3.1.86 | fabZ or fabA | -
3-oxoacyl-[acyl-carrier-protein] reductase (n-C12:1) | 3-oxo-cis-dodec-5-enoyl-[acyl-carrier protein] + H+ + NADPH → (R)-3-hydroxy-cis-dodec-5-enoyl-[acyl-carrier protein] + NADP+ | cytosol | 1.1.1.100 | fabG | -
3-hydroxyacyl-[acyl-carrier-protein] dehydratase (n-C12:1) | (R)-3-hydroxy-cis-dodec-5-enoyl-[acyl-carrier protein] → H2O + Trans-3-cis-5-dodecenoyl-[acyl-carrier protein] | cytosol | 4.2.1.61 | fabZ or fabA | -
3-oxoacyl-[acyl-carrier-protein] reductase (n-C14:1) | 3-oxo-cis-myristol-7-eoyl-[acyl-carrier protein] + H+ + NADPH → (R)-3-hydroxy-cis-myristol-7-eoyl-[acyl-carrier protein] + NADP+ | cytosol | 1.1.1.100 | fabG | -
3-hydroxyacyl-[acyl-carrier-protein] dehydratase (n-C14:1) | (R)-3-hydroxy-cis-myristol-7-eoyl-[acyl-carrier protein] → H2O + Trans-3-cis-7-myristoleoyl-[acyl-carrier protein] | cytosol | 4.2.1.61 | fabZ or fabA | -
3-oxoacyl-[acyl-carrier-protein] reductase (n-C16:0) | 3-Oxohexadecanoyl-[acyl-carrier protein] + H+ + NADPH ⇌ R-3-hydroxypalmitoyl-[acyl-carrier protein] + NADP+ | cytosol | 1.1.1.100, 2.3.1.-, 2.3.1.85 | fabG | -
3-hydroxyacyl-[acyl-carrier-protein] dehydratase (n-C16:0) | R-3-hydroxypalmitoyl-[acyl-carrier protein] → H2O + Trans-Hexadec-2-enoyl-[acyl-carrier protein] | cytosol | 2.3.1.-, 2.3.1.85, 2.3.1.86 | fabZ or fabA | -
3-oxoacyl-[acyl-carrier-protein] reductase (n-C16:1) | 3-oxo-cis-palm-9-eoyl-[acyl-carrier protein] + H+ + NADPH → (R)-3-hydroxy-cis-palm-9-eoyl-[acyl-carrier protein] + NADP+ | cytosol | 1.1.1.100 | fabG | -
3-hydroxyacyl-[acyl-carrier-protein] dehydratase (n-C16:1) | (R)-3-hydroxy-cis-palm-9-eoyl-[acyl-carrier protein] → H2O + Trans-3-cis-9-palmitoleoyl-[acyl-carrier protein] | cytosol | 4.2.1.61 | fabZ or fabA | -
3-oxoacyl-[acyl-carrier-protein] reductase (n-C18:0) | 3-Oxooctadecanoyl-[acyl-carrier protein] + H+ + NADPH ⇌ (R)-3-Hydroxyoctadecanoyl-[acyl-carrier protein] + NADP+ | cytosol | 1.1.1.100 | fabG | -
3-hydroxyacyl-[acyl-carrier-protein] dehydratase (n-C18:0) | (R)-3-Hydroxyoctadecanoyl-[acyl-carrier protein] → H2O + Trans-octadec-2-enoyl-[acyl-carrier protein] | cytosol | 2.3.1.-, 4.2.1.-, 4.2.1.61 | fabZ or fabA | -
3-oxoacyl-[acyl-carrier-protein] reductase (n-C18:1) | 3-oxo-cis-vacc-11-enoyl-[acyl-carrier protein] + H+ + NADPH → (R)-3-hydroxy-cis-vacc-11-enoyl-[acyl-carrier protein] + NADP+ | cytosol | 1.1.1.100 | fabG | -
3-hydroxyacyl-[acyl-carrier-protein] dehydratase (n-C18:1) | (R)-3-hydroxy-cis-vacc-11-enoyl-[acyl-carrier protein] → H2O + Trans-3-cis-11-vacceoyl-[acyl-carrier protein] | cytosol | 4.2.1.61 | fabZ or fabA | -
3-oxoacyl-[acyl-carrier-protein] reductase (n-C4:0) | Acetoacetyl-ACP + H+ + NADPH ⇌ (3R)-3-Hydroxyacyl-[acyl-carrier protein] + NADP+ | cytosol | 1.1.1.100 | fabG | -
3-hydroxyacyl-[acyl-carrier-protein] dehydratase (n-C4:0) | (3R)-3-Hydroxyacyl-[acyl-carrier protein] → But-2-enoyl-[acyl-carrier protein] + H2O | cytosol | 4.2.1.58 | fabZ or fabA | -
3-oxoacyl-[acyl-carrier-protein] reductase (n-C6:0) | 3-Oxohexanoyl-[acyl-carrier protein] + H+ + NADPH ⇌ (R)-3-Hydroxyhexanoyl-[acyl-carrier protein] + NADP+ | cytosol | 1.1.1.100, 2.3.1.-, 2.3.1.85 | fabG | -
3-hydroxyacyl-[acyl-carrier-protein] dehydratase (n-C6:0) | (R)-3-Hydroxyhexanoyl-[acyl-carrier protein] → H2O + Trans-Hex-2-enoyl-[acyl-carrier protein] | cytosol | 2.3.1.-, 2.3.1.85, 2.3.1.86 | fabZ or fabA | -
3-oxoacyl-[acyl-carrier-protein] reductase (n-C8:0) | 3-Oxooctanoyl-[acyl-carrier protein] + H+ + NADPH ⇌ (R)-3-Hydroxyoctanoyl-[acyl-carrier protein] + NADP+ | cytosol | 1.1.1.100, 2.3.1.-, 2.3.1.85 | fabG | -
3-hydroxyacyl-[acyl-carrier-protein] dehydratase (n-C8:0) | (R)-3-Hydroxyoctanoyl-[acyl-carrier protein] → H2O + Trans-Oct-2-enoyl-[acyl-carrier protein] | cytosol | 2.3.1.-, 2.3.1.85, 2.3.1.86 | fabZ or fabA | -
D-alanine-D-alanine ligase (reversible) | 2 D-Alanine + ATP C10H12N5O13P3 ⇌ ADP C10H12N5O10P2 + D-Alanyl-D-alanine + H+ + Phosphate | cytosol | 6.3.2.4 | ddlB or ddlA | -
UDP-N-acetylmuramoyl-L-alanyl-D-glutamyl-meso-2,6-diaminopimeloyl-D-alanyl-D-alanine synthetase | D-Alanyl-D-alanine + ATP C10H12N5O13P3 + UDP-N-acetylmuramoyl-L-alanyl-D-gamma-glutamyl-meso-2,6-diaminopimelate → ADP C10H12N5O10P2 + H+ + Phosphate + UDP-N-acetylmuramoyl-L-alanyl-D-glutamyl-meso-2,6-diaminopimeloyl-D-alanyl-D-alanine | cytosol | 6.3.2.10 | murF | -
Phospho-N-acetylmuramoyl-pentapeptide-transferase (meso-2,6-diaminopimelate) | Undecaprenyl phosphate + UDP-N-acetylmuramoyl-L-alanyl-D-glutamyl-meso-2,6-diaminopimeloyl-D-alanyl-D-alanine → Undecaprenyl-diphospho-N-acetylmuramoyl-L-alanyl-D-glutamyl-meso-2,6-diaminopimeloyl-D-alanyl-D-alanine + UMP C9H11N2O9P | cytosol | 2.7.8.13 | mraY | -
UDP-N-acetylglucosamine-N-acetylmuramyl-(pentapeptide)pyrophosphoryl-undecaprenol N-acetylglucosamine transferase | UDP-N-acetyl-D-glucosamine + Undecaprenyl-diphospho-N-acetylmuramoyl-L-alanyl-D-glutamyl-meso-2,6-diaminopimeloyl-D-alanyl-D-alanine → H+ + Undecaprenyl-diphospho-N-acetylmuramoyl-(N-acetylglucosamine)-L-ala-D-glu-meso-2,6-diaminopimeloyl-D-ala-D-ala + UDP C9H11N2O12P2 | cytosol | 2.4.1.227 | murG | -
Glucosamine-1-phosphate N-acetyltransferase | Acetyl-CoA + D-Glucosamine 1-phosphate → N-Acetyl-D-glucosamine 1-phosphate + CoA + H+ | cytosol | 2.3.1.157, 2.3.1.4 | glmU | -
UDP-N-acetylglucosamine diphosphorylase | N-Acetyl-D-glucosamine 1-phosphate + H+ + UTP C9H11N2O15P3 → Diphosphate + UDP-N-acetyl-D-glucosamine | cytosol | 2.7.7.23 | glmU | -
UDP-N-acetylglucosamine 1-carboxyvinyltransferase | Phosphoenolpyruvate + UDP-N-acetyl-D-glucosamine → Phosphate + UDP-N-acetyl-3-O-(1-carboxyvinyl)-D-glucosamine | cytosol | 2.5.1.7 | murA | -
UDP-N-acetylenolpyruvoylglucosamine reductase | H+ + NADPH + UDP-N-acetyl-3-O-(1-carboxyvinyl)-D-glucosamine → NADP+ + UDP-N-acetylmuramate | cytosol | 1.3.1.98 | murB | -
UDP-N-acetylmuramoyl-L-alanine synthetase | L-Alanine + ATP C10H12N5O13P3 + UDP-N-acetylmuramate → ADP C10H12N5O10P2 + H+ + Phosphate + UDP-N-acetylmuramoyl-L-alanine | cytosol | 6.3.2.8 | murC | -
UDP-N-acetylmuramoyl-L-alanyl-D-glutamate synthetase | ATP C10H12N5O13P3 + D-Glutamate + UDP-N-acetylmuramoyl-L-alanine → ADP C10H12N5O10P2 + H+ + Phosphate + UDP-N-acetylmuramoyl-L-alanyl-D-glutamate | cytosol | 6.3.2.9 | murD | -
UDP-N-acetylmuramoyl-L-alanyl-D-glutamyl-meso-2,6-diaminopimelate synthetase | Meso-2,6-Diaminoheptanedioate + ATP C10H12N5O13P3 + UDP-N-acetylmuramoyl-L-alanyl-D-glutamate → ADP C10H12N5O10P2 + H+ + Phosphate + UDP-N-acetylmuramoyl-L-alanyl-D-gamma-glutamyl-meso-2,6-diaminopimelate | cytosol | 6.3.2.13 | murE | -
Fatty-acid-CoA ligase (decanoate transport via vectoral Co-A coupling) | ATP C10H12N5O13P3 [cytosol] + CoA [cytosol] + Decanoate (n-C10:0) [periplasm] + H+ [periplasm] → AMP C10H12N5O7P [cytosol] + Decanoyl-CoA (n-C10:0CoA) [cytosol] + H+ [cytosol] + Diphosphate [cytosol] | several | - | fadK or fadD | -
Fatty-acid-CoA ligase (dodecanoate transport via vectoral Co-A coupling) | ATP C10H12N5O13P3 [cytosol] + CoA [cytosol] + Dodecanoate (n-C12:0) [periplasm] + H+ [periplasm] → AMP C10H12N5O7P [cytosol] + Dodecanoyl-CoA (n-C12:0CoA) [cytosol] + H+ [cytosol] + Diphosphate [cytosol] | several | - | fadK or fadD | -
Fatty-acid-CoA thioesterase (dodecanoate) | Dodecanoyl-CoA (n-C12:0CoA) + H2O → Dodecanoate (n-C12:0) + CoA + H+ | cytosol | 3.1.2.2 | tesB | -
Acyl-[acyl-carrier-protein] synthetase  (n-C12:0) | Acyl carrier protein + ATP C10H12N5O13P3 + Dodecanoate (n-C12:0) → AMP C10H12N5O7P + Dodecanoyl-ACP (n-C12:0ACP) + Diphosphate | cytosol | 6.2.1. | acpP and aas | -
3-oxoacyl-[acyl-carrier-protein] synthase (n-C14:0) | Dodecanoyl-ACP (n-C12:0ACP) + Malonyl-[acyl-carrier protein] + H+ → Acyl carrier protein + 3-Oxotetradecanoyl-[acyl-carrier protein] + CO2 | cytosol | 2.3.1.86 | fabF or fabB | -
3-oxoacyl-[acyl-carrier-protein] reductase (n-C14:0) | 3-Oxotetradecanoyl-[acyl-carrier protein] + H+ + NADPH ⇌ (R)-3-Hydroxytetradecanoyl-[acyl-carrier protein] + NADP+ | cytosol | 1.1.1.100, 2.3.1.-, 2.3.1.85 | fabG | -
3-hydroxyacyl-[acyl-carrier-protein] dehydratase (n-C14:0) | (R)-3-Hydroxytetradecanoyl-[acyl-carrier protein] → H2O + Trans-Tetradec-2-enoyl-[acyl-carrier protein] | cytosol | 2.3.1.-, 2.3.1.85, 2.3.1.86 | fabZ or fabA | -
Acyl-[acyl-carrier-protein] synthetase (n-C14:0) | Acyl carrier protein + ATP C10H12N5O13P3 + Tetradecanoate (n-C14:0) → AMP C10H12N5O7P + Myristoyl-ACP (n-C14:0ACP) + Diphosphate | cytosol | 6.2.1.20 | acpP and aas | -
Acyl-[acyl-carrier-protein] synthetase  (n-C16:0) | Acyl carrier protein + ATP C10H12N5O13P3 + Hexadecanoate (n-C16:0) → AMP C10H12N5O7P + Palmitoyl-ACP (n-C16:0ACP) + Diphosphate | cytosol | 6.2.1.20 | acpP and aas | -
Acyl-[acyl-carrier-protein] synthetase  (n-C16:1) | Acyl carrier protein + ATP C10H12N5O13P3 + Hexadecenoate (n-C16:1) → AMP C10H12N5O7P + Cis-hexadec-9-enoyl-[acyl-carrier protein] (n-C16:1) + Diphosphate | cytosol | - | acpP and aas | -
Acyl-[acyl-carrier-protein] synthetase  (n-C18:1) | Acyl carrier protein + ATP C10H12N5O13P3 + Octadecenoate (n-C18:1) → AMP C10H12N5O7P + Cis-octadec-11-enoyl-[acyl-carrier protein] (n-C18:1) + Diphosphate | cytosol | - | acpP and aas | -
Fatty-acid-CoA ligase (tetradecanoate transport via vectoral Co-A coupling) | ATP C10H12N5O13P3 [cytosol] + CoA [cytosol] + H+ [periplasm] + Tetradecanoate (n-C14:0) [periplasm] → AMP C10H12N5O7P [cytosol] + H+ [cytosol] + Diphosphate [cytosol] + Tetradecanoyl-CoA (n-C14:0CoA) [cytosol] | several | - | fadK or fadD | -
Fatty-acid-CoA thioesterase (tetradecanoate) | H2O + Tetradecanoyl-CoA (n-C14:0CoA) → CoA + H+ + Tetradecanoate (n-C14:0) | cytosol | 3.1.2.2 | tesB | -
Glucose-1-phosphate thymidylyltransferase | D-Glucose 1-phosphate + DTTP C10H13N2O14P3 + H+ → DTDPglucose + Diphosphate | cytosol | 2.7.7.24 | rfbA or rffH | -
DTDPglucose 4,6-dehydratase | DTDPglucose → DTDP-4-dehydro-6-deoxy-D-glucose + H2O | cytosol | 4.2.1.46 | rfbB or rffG | -
DTDP-4-dehydrorhamnose 3,5-epimerase | DTDP-4-dehydro-6-deoxy-D-glucose → DTDP-4-dehydro-6-deoxy-L-mannose | cytosol | 5.1.3.13 | rfbC | -
DTDP-4-dehydrorhamnose reductase | DTDP-4-dehydro-6-deoxy-L-mannose + H+ + NADPH → DTDP-L-rhamnose + NADP+ | cytosol | 1.1.1.133 | rfbD | -
Fatty-acid-CoA ligase (tetradecenoate transport via vectoral Co-A coupling) | ATP C10H12N5O13P3 [cytosol] + CoA [cytosol] + H+ [periplasm] + Tetradecenoate (n-C14:1) [periplasm] → AMP C10H12N5O7P [cytosol] + H+ [cytosol] + Diphosphate [cytosol] + Tetradecenoyl-CoA (n-C14:1CoA) [cytosol] | several | - | fadK or fadD | -
Fatty-acid-CoA ligase (hexadecanoate transport via vectoral Co-A coupling) | ATP C10H12N5O13P3 [cytosol] + CoA [cytosol] + H+ [periplasm] + Hexadecanoate (n-C16:0) [periplasm] → AMP C10H12N5O7P [cytosol] + H+ [cytosol] + Palmitoyl-CoA (n-C16:0CoA) [cytosol] + Diphosphate [cytosol] | several | - | fadK or fadD | -
Fatty-acid-CoA thioesterase (hexadecanoate) | H2O + Palmitoyl-CoA (n-C16:0CoA) → CoA + H+ + Hexadecanoate (n-C16:0) | cytosol | 3.1.2.2, 3.1.2.22 | tesB | -
Fatty-acid-CoA ligase (hexadecenoate transport via vectoral Co-A coupling) | ATP C10H12N5O13P3 [cytosol] + CoA [cytosol] + H+ [periplasm] + Hexadecenoate (n-C16:1) [periplasm] → AMP C10H12N5O7P [cytosol] + H+ [cytosol] + Hexadecenoyl-CoA (n-C16:1CoA) [cytosol] + Diphosphate [cytosol] | several | - | fadK or fadD | -
Fatty-acid-CoA thioesterase (hexadecenoate) | H2O + Hexadecenoyl-CoA (n-C16:1CoA) → CoA + H+ + Hexadecenoate (n-C16:1) | cytosol | - | tesB | -
Fatty-acid-CoA ligase (octadecanoate transport via vectoral Co-A coupling) | ATP C10H12N5O13P3 [cytosol] + CoA [cytosol] + H+ [periplasm] + Octadecanoate (n-C18:0) [periplasm] → AMP C10H12N5O7P [cytosol] + H+ [cytosol] + Diphosphate [cytosol] + Stearoyl-CoA (n-C18:0CoA) [cytosol] | several | - | fadK or fadD | -
Fatty-acid-CoA ligase (octadecenoate transport via vectoral Co-A coupling) | ATP C10H12N5O13P3 [cytosol] + CoA [cytosol] + H+ [periplasm] + Octadecenoate (n-C18:1) [periplasm] → AMP C10H12N5O7P [cytosol] + Octadecenoyl-CoA (n-C18:1CoA) [cytosol] + H+ [cytosol] + Diphosphate [cytosol] | several | - | fadK or fadD | -
Fatty-acid-CoA thioesterase (octadecenoate) | Octadecenoyl-CoA (n-C18:1CoA) + H2O → CoA + Octadecenoate (n-C18:1) + H+ | cytosol | - | tesB | -
Fatty-acid-CoA ligase (hexanoate transport via vectoral Co-A coupling) | ATP C10H12N5O13P3 [cytosol] + CoA [cytosol] + H+ [periplasm] + Hexanoate (n-C6:0) [periplasm] → AMP C10H12N5O7P [cytosol] + H+ [cytosol] + Hexanoyl-CoA (n-C6:0CoA) [cytosol] + Diphosphate [cytosol] | several | - | fadK or fadD | -
Fatty-acid-CoA ligase (octanoate transport via vectoral Co-A coupling) | ATP C10H12N5O13P3 [cytosol] + CoA [cytosol] + H+ [periplasm] + Octanoate (n-C8:0) [periplasm] → AMP C10H12N5O7P [cytosol] + H+ [cytosol] + Octanoyl-CoA (n-C8:0CoA) [cytosol] + Diphosphate [cytosol] | several | - | fadK or fadD | -
Fatty-acid-CoA thioesterase (octanoate) | H2O + Octanoyl-CoA (n-C8:0CoA) → CoA + Octanoate (n-C8:0) + H+ | cytosol | - | tesB | -
UTP-glucose-1-phosphate uridylyltransferase (irreversible) | D-Glucose 1-phosphate + H+ + UTP C9H11N2O15P3 → Diphosphate + UDPglucose | cytosol | 2.7.7.64, 2.7.7.9 | galU | -
Glutamate racemase | D-Glutamate ⇌ L-Glutamate | cytosol | 5.1.1.3 | murI | -
Glutamine-fructose-6-phosphate transaminase | D-Fructose 6-phosphate + L-Glutamine → D-Glucosamine 6-phosphate + L-Glutamate | cytosol | 2.6.1.16 | glmS | -
Phosphoglucosamine mutase | D-Glucosamine 1-phosphate ⇌ D-Glucosamine 6-phosphate | cytosol | 5.4.2.10 | glmM | -
Mannose-1-phosphate guanylyltransferase (GDP) | GDP C10H12N5O11P2 + H+ + D-Mannose 1-phosphate → GDP-D-mannose + Phosphate | cytosol | 2.7.7.22 | cpsB | -
Undecaprenyl-diphosphatase | H2O + Undecaprenyl diphosphate → H+ + Phosphate + Undecaprenyl phosphate | cytosol | - | ybjG or pgpB or bacA | -

Genes: fabZ, fabA, acpP, aas, fabG, fabF, fabB, ddlB, ddlA, tesB, glmU, fadK, fadD, rfbA, rffH, galU, murI, glmS, cpsB, mraY, glmM, rfbC, rfbD, rfbB, rffG, murE, murA, murG, murD, murC, murB, ybjG, pgpB, bacA, murF

Subsystem: Cell Envelope Biosynthesis